# Cardiolipin Biosynthesis CL(i-13:0/14:0/14:0/i-22:0) (PW316086)

Organism: Mus musculus
Category: Metabolic
Propagated by homology from PW233032

## Summary
Cardiolipin (CL) is an important component of the inner mitochondrial membrane where it constitutes about 20% of the total lipid composition. It is essential for the optimal function of numerous enzymes that are involved in mitochondrial energy metabolism (Wikipedia). Cardiolipin biosynthesis occurs mainly in the mitochondria, but there also exists an alternative synthesis route for CDP-diacylglycerol that takes place in the endoplasmic reticulum. This second route may supplement this pathway. All membrane-localized enzymes are coloured dark green in the image. First, dihydroxyacetone phosphate (or glycerone phosphate) from glycolysis is used by the cytosolic enzyme glycerol-3-phosphate dehydrogenase [NAD(+)] to synthesize sn-glycerol 3-phosphate. Second, the mitochondrial outer membrane enzyme glycerol-3-phosphate acyltransferase esterifies an acyl-group to the sn-1 position of sn-glycerol 3-phosphate to form 1-acyl-sn-glycerol 3-phosphate (lysophosphatidic acid or LPA). Third, the enzyme 1-acyl-sn-glycerol-3-phosphate acyltransferase converts LPA into phosphatidic acid (PA or 1,2-diacyl-sn-glycerol 3-phosphate) by esterifying an acyl-group to the sn-2 position of the glycerol backbone. PA is then transferred to the inner mitochondrial membrane to continue cardiolipin synthesis. Fourth, magnesium-dependent phosphatidate cytidylyltransferase catalyzes the conversion of PA into CDP-diacylglycerol. Fifth, CDP-diacylglycerol--glycerol-3-phosphate 3-phosphatidyltransferase synthesizes phosphatidylglycerophosphate (PGP). Sixth, phosphatidylglycerophosphatase and protein-tyrosine phosphatase dephosphorylates PGP to form phosphatidylglycerol (PG). Last, cardiolipin synthase catalyzes the synthesis of cardiolipin by transferring a phosphatidyl group from a second CDP-diacylglycerol to PG. It requires a divalent metal cation cofactor.

## Proteins
Glycerol-3-phosphate dehydrogenase [NAD(+)], cytoplasmic (Gpd1, P13707); Glycerol-3-phosphate dehydrogenase [NAD(+)], cytoplasmic (Gpd1, Q5DTS5); 1-Acyl-sn-glycerol-3-phosphate acyltransferase epsilon (Agpat5, Q9D1E8); 1-acyl-sn-glycerol-3-phosphate acyltransferase epsilon (Agpat5, Q8CGN6); Phosphatidate cytidylyltransferase 2 (Cds2, Q99L43); Phosphatidate cytidylyltransferase 2 (Cds2, Q6NSU1); CDP-diacylglycerol--glycerol-3-phosphate 3-phosphatidyltransferase, mitochondrial (Pgs1, Q8BHF7); CDP-diacylglycerol--glycerol-3-phosphate 3-phosphatidyltransferase, mitochondrial (Pgs1, Q8R4R7); Phosphatidylglycerophosphatase and protein-tyrosine phosphatase 1 (Ptpmt1, Q66GT5); Phosphatidylglycerophosphatase and protein-tyrosine phosphatase 1 (Ptpmt1, Q9D622); Glycerol-3-phosphate acyltransferase; Cardiolipin synthase

## Genes in the diagram
Gpam, Crls1

## Metabolites
Coenzyme A; Cytidine monophosphate; Cytidine triphosphate; Dihydroxyacetone phosphate; Glycerol 3-phosphate; Hydrogen Ion; Isotridecanoyl-CoA; LysoPA(i-13:0/0:0); NAD; NADH; PG(16:0/16:0); Phosphate; Pyrophosphate; Tetradecanoyl-CoA ; Water

## Reactions among these elements
1. Dihydroxyacetone phosphate + NADH => Glycerol 3-phosphate + NAD; catalysed by Glycerol-3-phosphate dehydrogenase [NAD(+)], cytoplasmic (Gpd1)
2. Isotridecanoyl-CoA + Glycerol 3-phosphate => Coenzyme A + LysoPA(i-13:0/0:0); catalysed by Glycerol-3-phosphate acyltransferase